One subsystem of EMBL GEMs Conexibacter woesei Iso977N, a genome-scale metabolic model of Conexibacter woesei Iso977N: 5 reactions and 7 genes.
The model file names no subsystems; reactions are grouped by the subsystem or pathway that their identifiers have in BiGG, VMH, KEGG or MetaCyc, so a group may be only a fragment of its pathway.

1. Glycerol-3-phosphate dehydrogenase (FAD), EC 1.1.99.5
   Flavin adenine dinucleotide oxidized + Glycerol 3-phosphate -> Dihydroxyacetone phosphate + Flavin adenine dinucleotide reduced  (cytosol)
   Genes: WP_051222996.1

2. Gamma-hydroxybutyrate dehydrogenase (NADPH), EC 1.1.1.-, 1.1.1.
   H+ + Nicotinamide adenine dinucleotide phosphate - reduced + Succinic semialdehyde <-> Gamma-hydroxybutyrate + Nicotinamide adenine dinucleotide phosphate  (cytosol)
   Genes: WP_027006016.1

3. Isobutyryl-CoA mutase, EC 5.4.99.13
   Butanoyl-CoA <-> Isobutyryl-CoA  (cytosol)
   Genes: WP_027005343.1 and WP_027006491.1

4. Inositol 2-dehydrogenase, EC 1.1.1.18
   Myo-Inositol + Nicotinamide adenine dinucleotide -> H+ + Nicotinamide adenine dinucleotide - reduced + 2-Inosose  (cytosol)
   Genes: WP_027006178.1 or WP_051222434.1

5. Pyruvate,phosphate dikinase., EC 2.7.9.1
   ATP + Phosphate + Pyruvate -> AMP + H+ + Phosphoenolpyruvate + Diphosphate  (cytosol)
   Genes: WP_027007565.1

Genes: WP_051222996.1, WP_027006016.1, WP_027005343.1, WP_027006491.1, WP_027006178.1, WP_051222434.1, WP_027007565.1

Subsystem: Central Metabolism